Transport reactions in Homo sapiens (part 16 of 23)
Subsystem of ecModel_batch (SysBioChalmers/EnzymeConstrained_humanModels), a genome-scale metabolic model of Homo sapiens. It holds 5260 reactions and 523 genes.

- glycophosphatidylinositol-(GPI)-anchored-protein-precursor [cytosol] => glycophosphatidylinositol-(GPI)-anchored-protein-precursor [endoplasmic reticulum]. (reversible), no gene assigned.
- glycophosphatidylinositol-(GPI)-anchored-protein-precursor [endoplasmic reticulum] => glycophosphatidylinositol-(GPI)-anchored-protein-precursor [cytosol]. HMR_9732, no gene assigned.
- D-glucitol [cytosol] => D-glucitol [extracellular]. HMR_4312, encoded by ARCN1 or COPE or COPA or COPB1 or COPG2 or COPG1 or COPB2.
- D-glucitol [extracellular] => D-glucitol [cytosol]. (reversible), encoded by ARCN1 or COPE or COPA or COPB1 or COPG2 or COPG1 or COPB2.
- decanoyl-CoA [cytosol] => decanoyl-CoA [mitochondria]. HMR 0182, no gene assigned.
- decanoyl-CoA [mitochondria] => decanoyl-CoA [cytosol]. (reversible), no gene assigned.
- 5(S)-HPETE [cytosol] => 5(S)-HPETE [mitochondria]. HMR 0962, no gene assigned.
- 5(S)-HPETE [mitochondria] => 5(S)-HPETE [cytosol]. (reversible), no gene assigned.
- 5-oxo-6-trans-LTB4 [cytosol] => 5-oxo-6-trans-LTB4 [mitochondria]. HMR_1145, no gene assigned.
- 5-oxo-6-trans-LTB4 [mitochondria] => 5-oxo-6-trans-LTB4 [cytosol]. (reversible), no gene assigned.
- 5-oxo-6-trans-LTB4 [cytosol] => 5-oxo-6-trans-LTB4 [peroxisome]. HMR_1144, no gene assigned.
- 5-oxo-6-trans-LTB4 [peroxisome] => 5-oxo-6-trans-LTB4 [cytosol]. (reversible), no gene assigned.
- 5-oxo-6-trans-LTB4 [cytosol] => 5-oxo-6-trans-LTB4 [endoplasmic reticulum]. HMR_1143, no gene assigned.
- 5-oxo-6-trans-LTB4 [endoplasmic reticulum] => 5-oxo-6-trans-LTB4 [cytosol]. (reversible), no gene assigned.
- 20-COOH-10,11-dihydro-LTB4 [cytosol] => 20-COOH-10,11-dihydro-LTB4 [mitochondria]. HMR 1243, no gene assigned.
- 20-COOH-10,11-dihydro-LTB4 [mitochondria] => 20-COOH-10,11-dihydro-LTB4 [cytosol]. (reversible), no gene assigned.
- cholesterol-STAR [cytosol] => cholesterol-STAR [mitochondria]. HMR_1925, no gene assigned.
- cholesterol-STAR [mitochondria] => cholesterol-STAR [cytosol]. (reversible), no gene assigned.
- pregnenolone [cytosol] => pregnenolone [mitochondria]. HMR_1936, no gene assigned.
- pregnenolone [mitochondria] => pregnenolone [cytosol]. (reversible), no gene assigned.
- 11-deoxycortisol [cytosol] => 11-deoxycortisol [mitochondria]. HMR_1994, no gene assigned.
- 2-methyl-3-oxopropanoate [cytosol] => 2-methyl-3-oxopropanoate [mitochondria]. HMR_3762, no gene assigned.
- 2-methyl-3-oxopropanoate [mitochondria] => 2-methyl-3-oxopropanoate [cytosol]. (reversible), no gene assigned.
- pantetheine [cytosol] => pantetheine [mitochondria]. HMR_4720, no gene assigned.
- pantetheine [mitochondria] => pantetheine [cytosol]. (reversible), no gene assigned.
- N-pantothenoylcysteine [cytosol] => N-pantothenoylcysteine [mitochondria]. HMR_4729, no gene assigned.
- N-pantothenoylcysteine [mitochondria] => N-pantothenoylcysteine [cytosol]. (reversible), no gene assigned.
- 5-aminolevulinate [cytosol] => 5-aminolevulinate [mitochondria]. HMR_4743, no gene assigned.
- 5-aminolevulinate [mitochondria] => 5-aminolevulinate [cytosol]. (reversible), no gene assigned.
- protoporphyrin [cytosol] => protoporphyrin [mitochondria]. HMR 4756, encoded by ABCB6.
- protoporphyrin [mitochondria] => protoporphyrin [cytosol]. (reversible), encoded by ABCB6.
- apocytochrome-C [cytosol] => apocytochrome-C [mitochondria]. HMR_5227, no gene assigned.
- apocytochrome-C [mitochondria] => apocytochrome-C [cytosol]. (reversible), no gene assigned.
- dTMP [cytosol] => dTMP [mitochondria]. HMR_5304, no gene assigned.
- dTMP [mitochondria] => dTMP [cytosol]. (reversible), no gene assigned.
- dTMP [cytosol] => dTMP [lysosome]. HMR 7724, no gene assigned.
- dTMP [lysosome] => dTMP [cytosol]. (reversible), no gene assigned.
- 2-oxobutyrate [cytosol] + H+ [cytosol] => 2-oxobutyrate [mitochondria] + H+ [mitochondria]. HMR_5348, encoded by SLC16A8 or SLC16A6 or SLC16A7 or SLC16A3 or SLC16A1 or SLC16A4 or SLC16A5.
- 2-oxobutyrate [mitochondria] + H+ [inner mitochondria] => 2-oxobutyrate [cytosol] + H+ [mitochondria]. HMR_5349, encoded by SLC16A8 or SLC16A6 or SLC16A7 or SLC16A3 or SLC16A1 or SLC16A4 or SLC16A5.
- 2-oxobutyrate [cytosol] + H+ [cytosol] => H+ [extracellular] + 2-oxobutyrate [extracellular]. Transport by Monocarboxylate Transporter-2 into Extracellular Space (reversible), encoded by SLC16A7.
- H+ [extracellular] + 2-oxobutyrate [extracellular] => 2-oxobutyrate [cytosol] + H+ [cytosol]. Transport by Monocarboxylate Transporter-2 into Extracellular Space, encoded by SLC16A7.
- ATP [mitochondria] + dADP [cytosol] => ATP [cytosol] + dADP [mitochondria]. HMR_6332, encoded by SLC25A19.
- dADP [mitochondria] + dCDP [cytosol] => dADP [cytosol] + dCDP [mitochondria]. HMR_7804, encoded by SLC25A19.
- ADP [mitochondria] + dADP [cytosol] => ADP [cytosol] + dADP [mitochondria]. HMR_6335, encoded by SLC25A19.
- dADP [mitochondria] + dGDP [cytosol] => dADP [cytosol] + dGDP [mitochondria]. HMR_7806, encoded by SLC25A19.
- dADP [cytosol] + dUDP [mitochondria] => dADP [mitochondria] + dUDP [cytosol]. HMR_7812, encoded by SLC25A19.
- dADP [mitochondria] + dUTP [cytosol] => dADP [cytosol] + dUTP [mitochondria]. HMR_7831, encoded by SLC25A19.
- dADP [cytosol] + dTDP [mitochondria] => dADP [mitochondria] + dTDP [cytosol]. HMR_7820, encoded by SLC25A19.
- dADP [mitochondria] + dTTP [cytosol] => dADP [cytosol] + dTTP [mitochondria]. HMR_7838, encoded by SLC25A19.
- dADP [cytosol] + dCDP [mitochondria] => dADP [mitochondria] + dCDP [cytosol]. (reversible), encoded by SLC25A19.
- dADP [mitochondria] + dCTP [cytosol] => dADP [cytosol] + dCTP [mitochondria]. HMR_7844, encoded by SLC25A19.
- dADP [cytosol] + dGDP [mitochondria] => dADP [mitochondria] + dGDP [cytosol]. (reversible), encoded by SLC25A19.
- dADP [mitochondria] + dGTP [cytosol] => dADP [cytosol] + dGTP [mitochondria]. HMR_7847, encoded by SLC25A19.
- dADP [mitochondria] + dATP [cytosol] => dADP [cytosol] + dATP [mitochondria]. HMR_7854, encoded by SLC25A19.
- dADP [mitochondria] + dUDP [cytosol] => dADP [cytosol] + dUDP [mitochondria]. (reversible), encoded by SLC25A19.
- dTDP [cytosol] + dUDP [mitochondria] => dTDP [mitochondria] + dUDP [cytosol]. HMR_7808, encoded by SLC25A19.
- dGDP [cytosol] + dTDP [mitochondria] => dGDP [mitochondria] + dTDP [cytosol]. HMR_7818, encoded by SLC25A19.
- dGDP [mitochondria] + dUTP [cytosol] => dGDP [cytosol] + dUTP [mitochondria]. HMR_7829, encoded by SLC25A19.
- ATP [mitochondria] + dGDP [cytosol] => ATP [cytosol] + dGDP [mitochondria]. HMR_6333, encoded by SLC25A19.
- dGDP [mitochondria] + dTTP [cytosol] => dGDP [cytosol] + dTTP [mitochondria]. HMR_7837, encoded by SLC25A19.
- ADP [mitochondria] + dGDP [cytosol] => ADP [cytosol] + dGDP [mitochondria]. HMR_6336, encoded by SLC25A19.
- dCTP [cytosol] + dGDP [mitochondria] => dCTP [mitochondria] + dGDP [cytosol]. HMR_7843, encoded by SLC25A19.
- dGDP [cytosol] + dUDP [mitochondria] => dGDP [mitochondria] + dUDP [cytosol]. HMR_7810, encoded by SLC25A19.
- dGDP [mitochondria] + dGTP [cytosol] => dGDP [cytosol] + dGTP [mitochondria]. HMR_7851, encoded by SLC25A19.
- dCDP [mitochondria] + dGDP [cytosol] => dCDP [cytosol] + dGDP [mitochondria]. HMR_7824, encoded by SLC25A19.
- dCDP [cytosol] + dUDP [mitochondria] => dCDP [mitochondria] + dUDP [cytosol]. HMR_7814, encoded by SLC25A19.
- dATP [cytosol] + dCDP [mitochondria] => dATP [mitochondria] + dCDP [cytosol]. HMR_7830, encoded by SLC25A19.
- dCDP [cytosol] + dTDP [mitochondria] => dCDP [mitochondria] + dTDP [cytosol]. HMR_7822, encoded by SLC25A19.
- dCDP [mitochondria] + dTTP [cytosol] => dCDP [cytosol] + dTTP [mitochondria]. HMR_7840, encoded by SLC25A19.
- ADP [mitochondria] + dCDP [cytosol] => ADP [cytosol] + dCDP [mitochondria]. HMR_7825, encoded by SLC25A19.
- dCDP [mitochondria] + dCTP [cytosol] => dCDP [cytosol] + dCTP [mitochondria]. HMR_7841, encoded by SLC25A19.
- ATP [mitochondria] + dCDP [cytosol] => ATP [cytosol] + dCDP [mitochondria]. HMR_7826, encoded by SLC25A19.
- dCDP [mitochondria] + dGTP [cytosol] => dCDP [cytosol] + dGTP [mitochondria]. HMR_7852, encoded by SLC25A19.
- dCDP [cytosol] + dGDP [mitochondria] => dCDP [mitochondria] + dGDP [cytosol]. (reversible), encoded by SLC25A19.
- dCDP [mitochondria] + dUDP [cytosol] => dCDP [cytosol] + dUDP [mitochondria]. (reversible), encoded by SLC25A19.
- dUDP [mitochondria] + dUTP [cytosol] => dUDP [cytosol] + dUTP [mitochondria]. HMR_7828, encoded by SLC25A19.
- ATP [mitochondria] + dUDP [cytosol] => ATP [cytosol] + dUDP [mitochondria]. HMR_6334, encoded by SLC25A19.
- dTTP [cytosol] + dUDP [mitochondria] => dTTP [mitochondria] + dUDP [cytosol]. HMR_7835, encoded by SLC25A19.
- ADP [mitochondria] + dUDP [cytosol] => ADP [cytosol] + dUDP [mitochondria]. HMR_6337, encoded by SLC25A19.
- dATP [cytosol] + dUDP [mitochondria] => dATP [mitochondria] + dUDP [cytosol]. HMR_7839, encoded by SLC25A19.
- dTDP [mitochondria] + dUDP [cytosol] => dTDP [cytosol] + dUDP [mitochondria]. (reversible), encoded by SLC25A19.
- ATP [mitochondria] + dTDP [cytosol] => ATP [cytosol] + dTDP [mitochondria]. HMR_7815, encoded by SLC25A19.
- dTDP [mitochondria] + dUTP [cytosol] => dTDP [cytosol] + dUTP [mitochondria]. HMR_7827, encoded by SLC25A19.
- ADP [mitochondria] + dTDP [cytosol] => ADP [cytosol] + dTDP [mitochondria]. HMR_7816, encoded by SLC25A19.
- dTDP [mitochondria] + dTTP [cytosol] => dTDP [cytosol] + dTTP [mitochondria]. HMR_7836, encoded by SLC25A19.
- dGDP [mitochondria] + dTDP [cytosol] => dGDP [cytosol] + dTDP [mitochondria]. (reversible), encoded by SLC25A19.
- dATP [cytosol] + dTDP [mitochondria] => dATP [mitochondria] + dTDP [cytosol]. HMR_7848, encoded by SLC25A19.
- dADP [mitochondria] + dTDP [cytosol] => dADP [cytosol] + dTDP [mitochondria]. (reversible), encoded by SLC25A19.
- dGTP [cytosol] + dTDP [mitochondria] => dGTP [mitochondria] + dTDP [cytosol]. HMR_7850, encoded by SLC25A19.
- dCDP [mitochondria] + dTDP [cytosol] => dCDP [cytosol] + dTDP [mitochondria]. (reversible), encoded by SLC25A19.
- dCTP [cytosol] + dUDP [mitochondria] => dCTP [mitochondria] + dUDP [cytosol]. HMR_7842, encoded by SLC25A19.
- dGDP [mitochondria] + dUDP [cytosol] => dGDP [cytosol] + dUDP [mitochondria]. (reversible), encoded by SLC25A19.
- dGTP [cytosol] + dUDP [mitochondria] => dGTP [mitochondria] + dUDP [cytosol]. HMR_7849, encoded by SLC25A19.
- dATP [cytosol] + dGDP [mitochondria] => dATP [mitochondria] + dGDP [cytosol]. HMR_7853, encoded by SLC25A19.
- 3-carboxy-alpha-chromanol [cytosol] => 3-carboxy-alpha-chromanol [mitochondria]. HMR_6438, no gene assigned.
- 3-carboxy-alpha-chromanol [mitochondria] => 3-carboxy-alpha-chromanol [cytosol]. (reversible), no gene assigned.
- 4-hydroxybenzoate [cytosol] => 4-hydroxybenzoate [mitochondria]. HMR_6890, no gene assigned.
- 4-hydroxybenzoate [mitochondria] => 4-hydroxybenzoate [cytosol]. (reversible), no gene assigned.
- all-trans-decaprenyl-diphosphate [cytosol] => all-trans-decaprenyl-diphosphate [mitochondria]. HMR_6902, no gene assigned.
- all-trans-decaprenyl-diphosphate [mitochondria] => all-trans-decaprenyl-diphosphate [cytosol]. (reversible), no gene assigned.
- acetaldehyde [cytosol] => acetaldehyde [mitochondria]. HMR_8356, no gene assigned.
- acetaldehyde [mitochondria] => acetaldehyde [cytosol]. (reversible), no gene assigned.
- dimethylglycine [cytosol] => dimethylglycine [mitochondria]. HMR_8438, no gene assigned.
- dimethylglycine [mitochondria] => dimethylglycine [cytosol]. (reversible), no gene assigned.
- lactaldehyde [cytosol] => lactaldehyde [mitochondria]. HMR 8505, no gene assigned.
- lactaldehyde [mitochondria] => lactaldehyde [cytosol]. (reversible), no gene assigned.
- (R)-S-lactoylglutathione [cytosol] => (R)-S-lactoylglutathione [mitochondria]. HMR 8510, no gene assigned.
- (R)-S-lactoylglutathione [mitochondria] => (R)-S-lactoylglutathione [cytosol]. (reversible), no gene assigned.
- indole-3-acetaldehyde [cytosol] => indole-3-acetaldehyde [mitochondria]. HMR_8562, no gene assigned.
- indole-3-acetaldehyde [mitochondria] => indole-3-acetaldehyde [cytosol]. (reversible), no gene assigned.
- hydroxypyruvate [cytosol] => hydroxypyruvate [mitochondria]. HMR 8776, no gene assigned.
- hydroxypyruvate [mitochondria] => hydroxypyruvate [cytosol]. (reversible), no gene assigned.
- imidazole-4-acetaldehyde [cytosol] => imidazole-4-acetaldehyde [mitochondria]. HMR_8785, no gene assigned.
- imidazole-4-acetaldehyde [mitochondria] => imidazole-4-acetaldehyde [cytosol]. (reversible), no gene assigned.
- 20-COOH-LTB4 [cytosol] => 20-COOH-LTB4 [peroxisome]. HMR 1135, no gene assigned.
- 20-COOH-LTB4 [peroxisome] => 20-COOH-LTB4 [cytosol]. (reversible), no gene assigned.
- (R)-mevalonate [cytosol] => (R)-mevalonate [peroxisome]. HMR_1443, encoded by SLC16A1.
- (R)-mevalonate [peroxisome] => (R)-mevalonate [cytosol]. (reversible), encoded by SLC16A1.
- (6Z,9Z,12Z,15Z,18Z)-tetracosapentaenoyl-CoA [cytosol] => (6Z,9Z,12Z,15Z,18Z)-tetracosapentaenoyl-CoA [peroxisome]. HMR_2407, encoded by ABCD1.
- (6Z,9Z,12Z,15Z,18Z)-tetracosapentaenoyl-CoA [peroxisome] => (6Z,9Z,12Z,15Z,18Z)-tetracosapentaenoyl-CoA [cytosol]. (reversible), encoded by ABCD1.
- (6Z,9Z,12Z,15Z,18Z,21Z)-tetracosahexaenoyl-CoA [cytosol] => (6Z,9Z,12Z,15Z,18Z,21Z)-tetracosahexaenoyl-CoA [peroxisome]. HMR_2509, encoded by ABCD1.
- (6Z,9Z,12Z,15Z,18Z,21Z)-tetracosahexaenoyl-CoA [peroxisome] => (6Z,9Z,12Z,15Z,18Z,21Z)-tetracosahexaenoyl-CoA [cytosol]. (reversible), encoded by ABCD1.
- tricosanoyl-CoA [cytosol] => tricosanoyl-CoA [peroxisome]. HMR 3018, encoded by ABCD1.
- tricosanoyl-CoA [peroxisome] => tricosanoyl-CoA [cytosol]. (reversible), encoded by ABCD1.
- 12,15,18,21-tetracosatetraenoyl-CoA [cytosol] => 12,15,18,21-tetracosatetraenoyl-CoA [peroxisome]. HMR 3021, encoded by ABCD1.
- 12,15,18,21-tetracosatetraenoyl-CoA [peroxisome] => 12,15,18,21-tetracosatetraenoyl-CoA [cytosol]. (reversible), encoded by ABCD1.
- hexacosanoyl-CoA [cytosol] => hexacosanoyl-CoA [peroxisome]. HMR_3022, encoded by ABCD1.
- hexacosanoyl-CoA [peroxisome] => hexacosanoyl-CoA [cytosol]. (reversible), encoded by ABCD1.
- (9Z,12Z,15Z,18Z,21Z)-tetracosapentaenoyl-CoA [cytosol] => (9Z,12Z,15Z,18Z,21Z)-tetracosapentaenoyl-CoA [peroxisome]. HMR_3024, encoded by ABCD1.
- (9Z,12Z,15Z,18Z,21Z)-tetracosapentaenoyl-CoA [peroxisome] => (9Z,12Z,15Z,18Z,21Z)-tetracosapentaenoyl-CoA [cytosol]. (reversible), encoded by ABCD1.
- (9Z,12Z,15Z,18Z)-tetracosatetraenoyl-CoA [cytosol] => (9Z,12Z,15Z,18Z)-tetracosatetraenoyl-CoA [peroxisome]. HMR_3025, encoded by ABCD1.
- (9Z,12Z,15Z,18Z)-tetracosatetraenoyl-CoA [peroxisome] => (9Z,12Z,15Z,18Z)-tetracosatetraenoyl-CoA [cytosol]. (reversible), encoded by ABCD1.
- DHAP [cytosol] => DHAP [peroxisome]. HMR_4393, no gene assigned.
- DHAP [peroxisome] => DHAP [cytosol]. (reversible), no gene assigned.
- acylglycerone-phosphate [cytosol] => acylglycerone-phosphate [peroxisome]. HMR_7590, no gene assigned.
- acylglycerone-phosphate [peroxisome] => acylglycerone-phosphate [cytosol]. (reversible), no gene assigned.
- alkyl-glycerone-3-phosphate [cytosol] => alkyl-glycerone-3-phosphate [peroxisome]. HMR_7596, no gene assigned.
- alkyl-glycerone-3-phosphate [peroxisome] => alkyl-glycerone-3-phosphate [cytosol]. (reversible), no gene assigned.
- nicotinate ribonucleotide [cytosol] => nicotinate ribonucleotide [nucleus]. HMR_4275, no gene assigned.
- nicotinate ribonucleotide [nucleus] => nicotinate ribonucleotide [cytosol]. (reversible), no gene assigned.
- nicotinate ribonucleotide [cytosol] => nicotinate ribonucleotide [extracellular]. Transport of Nicotinate D-Ribonucleotide (reversible), no gene assigned.
- nicotinate ribonucleotide [extracellular] => nicotinate ribonucleotide [cytosol]. Transport of Nicotinate D-Ribonucleotide, no gene assigned.
- CMP-N-acetylneuraminate [cytosol] => CMP-N-acetylneuraminate [nucleus]. HMR_4535, encoded by SLC35A1.
- CMP-N-acetylneuraminate [nucleus] => CMP-N-acetylneuraminate [cytosol]. (reversible), encoded by SLC35A1.
- CMP [Golgi apparatus] + CMP-N-acetylneuraminate [cytosol] => CMP [cytosol] + CMP-N-acetylneuraminate [Golgi apparatus]. HMR_7693, encoded by SLC35A1.
- CMP [cytosol] + CMP-N-acetylneuraminate [Golgi apparatus] => CMP [Golgi apparatus] + CMP-N-acetylneuraminate [cytosol]. (reversible), encoded by SLC35A1.
- thioredoxin [cytosol] => thioredoxin [nucleus]. HMR 6617, no gene assigned.
- thioredoxin [nucleus] => thioredoxin [cytosol]. (reversible), no gene assigned.
- cGMP [cytosol] => cGMP [nucleus]. HMR_8082, no gene assigned.
- cGMP [nucleus] => cGMP [cytosol]. (reversible), no gene assigned.
- cGMP [cytosol] => cGMP [Golgi apparatus]. HMR 8084, no gene assigned.
- cGMP [Golgi apparatus] => cGMP [cytosol]. (reversible), no gene assigned.
- DNA [cytosol] => DNA [nucleus]. HMR_8639, no gene assigned.
- DNA [nucleus] => DNA [cytosol]. (reversible), no gene assigned.
- nicotinamide D-ribonucleotide [cytosol] => nicotinamide D-ribonucleotide [nucleus]. HMR_8789, no gene assigned.
- nicotinamide D-ribonucleotide [nucleus] => nicotinamide D-ribonucleotide [cytosol]. (reversible), no gene assigned.
- phosphatidylinositol-4,5-bisphosphate [cytosol] => phosphatidylinositol-4,5-bisphosphate [nucleus]. HMR_8837, no gene assigned.
- phosphatidylinositol-4,5-bisphosphate [nucleus] => phosphatidylinositol-4,5-bisphosphate [cytosol]. (reversible), no gene assigned.
- 1D-myo-inositol-1,3,4,6-tetrakisphosphate [cytosol] => 1D-myo-inositol-1,3,4,6-tetrakisphosphate [nucleus]. HMR_8840, no gene assigned.
- 1D-myo-inositol-1,3,4,6-tetrakisphosphate [nucleus] => 1D-myo-inositol-1,3,4,6-tetrakisphosphate [cytosol]. (reversible), no gene assigned.
- 1D-myo-inositol-bisdiphosphate-tetrakisphosphate [cytosol] => 1D-myo-inositol-bisdiphosphate-tetrakisphosphate [nucleus]. HMR_8844, no gene assigned.
- 1D-myo-inositol-bisdiphosphate-tetrakisphosphate [nucleus] => 1D-myo-inositol-bisdiphosphate-tetrakisphosphate [cytosol]. (reversible), no gene assigned.
- triphosphate [cytosol] => triphosphate [nucleus]. HMR_8845, no gene assigned.
- triphosphate [nucleus] => triphosphate [cytosol]. (reversible), no gene assigned.
- se-adenosylselenomethionine [cytosol] => se-adenosylselenomethionine [nucleus]. HMR_8638, no gene assigned.
- se-adenosylselenomethionine [nucleus] => se-adenosylselenomethionine [cytosol]. (reversible), no gene assigned.
- GM1 [cytosol] => GM1 [lysosome]. HMR 0831, no gene assigned.
- GM1 [lysosome] => GM1 [cytosol]. (reversible), no gene assigned.
- PAPS [cytosol] => PAPS [lysosome]. HMR_0929, no gene assigned.
- PAPS [lysosome] => PAPS [cytosol]. (reversible), no gene assigned.
- PAPS [cytosol] => PAPS [Golgi apparatus]. HMR_7740, encoded by SLC35B2.
- PAPS [Golgi apparatus] => PAPS [cytosol]. (reversible), encoded by SLC35B2.
- H+ [cytosol] + N-acetylneuraminate [cytosol] => H+ [lysosome] + N-acetylneuraminate [lysosome]. HMR_7196, encoded by SLC17A5.
- H+ [lysosome] + N-acetylneuraminate [lysosome] => H+ [cytosol] + N-acetylneuraminate [cytosol]. (reversible), encoded by SLC17A5.
- L-asparagine [cytosol] => L-asparagine [lysosome]. HMR_7283, no gene assigned.
- L-asparagine [lysosome] => L-asparagine [endoplasmic reticulum]. HMR_7284, no gene assigned.
- L-asparagine [endoplasmic reticulum] => L-asparagine [lysosome]. (reversible), no gene assigned.
- L-asparagine [lysosome] => L-asparagine [cytosol]. (reversible), no gene assigned.
- hyaluronate [extracellular] => hyaluronate [lysosome]. HMR_7570, no gene assigned.
- UMP [cytosol] => UMP [lysosome]. HMR 7715, no gene assigned.
- UMP [lysosome] => UMP [cytosol]. (reversible), no gene assigned.
- UDP-galactose [Golgi apparatus] + UMP [cytosol] => UDP-galactose [cytosol] + UMP [Golgi apparatus]. (reversible), encoded by SLC35A3 or SLC35D2 or SLC35B4.
- UDP-galactose [cytosol] + UMP [Golgi apparatus] => UDP-galactose [Golgi apparatus] + UMP [cytosol]. HMR_0918, encoded by SLC35A3 or SLC35D2 or SLC35B4.
- UDP-xylose [Golgi apparatus] + UMP [cytosol] => UDP-xylose [cytosol] + UMP [Golgi apparatus]. (reversible), encoded by SLC35B4.
- UDP-xylose [cytosol] + UMP [Golgi apparatus] => UDP-xylose [Golgi apparatus] + UMP [cytosol]. HMR_4125, encoded by SLC35B4.
- UDP-glucuronate [Golgi apparatus] + UMP [cytosol] => UDP-glucuronate [cytosol] + UMP [Golgi apparatus]. (reversible), no gene assigned.
- UDP-glucuronate [cytosol] + UMP [Golgi apparatus] => UDP-glucuronate [Golgi apparatus] + UMP [cytosol]. HMR_7204, no gene assigned.
- UDP-N-acetyl-D-galactosamine [Golgi apparatus] + UMP [cytosol] => UDP-N-acetyl-D-galactosamine [cytosol] + UMP [Golgi apparatus]. (reversible), encoded by SLC35A2.
- UDP-N-acetyl-D-galactosamine [cytosol] + UMP [Golgi apparatus] => UDP-N-acetyl-D-galactosamine [Golgi apparatus] + UMP [cytosol]. HMR_7433, encoded by SLC35A2.
- UDP-N-acetylglucosamine [Golgi apparatus] + UMP [cytosol] => UDP-N-acetylglucosamine [cytosol] + UMP [Golgi apparatus]. (reversible), encoded by SLC35D2.
- UDP-N-acetylglucosamine [cytosol] + UMP [Golgi apparatus] => UDP-N-acetylglucosamine [Golgi apparatus] + UMP [cytosol]. HMR_7434, encoded by SLC35D2.
- UDP-glucuronate [endoplasmic reticulum] + UMP [cytosol] => UDP-glucuronate [cytosol] + UMP [endoplasmic reticulum]. (reversible), encoded by SLC35D1.
- UDP-glucuronate [cytosol] + UMP [endoplasmic reticulum] => UDP-glucuronate [endoplasmic reticulum] + UMP [cytosol]. HMR_4880, encoded by SLC35D1.
- UDP-glucuronate [cytosol] => UDP-glucuronate [extracellular]. Transport of UDP-Glucuronate (reversible), no gene assigned.
- UDP-glucuronate [extracellular] => UDP-glucuronate [cytosol]. Transport of UDP-Glucuronate, no gene assigned.
- UDP-glucuronate + UDP-N-acetylglucosamine => pmet_HMR_7568 in the cytosol. (arm), encoded by HAS3 or HAS1 or HAS2.
- pmet_HMR_7568 [cytosol] + 4027.52 prot_O00219 [extracellular] => hyaluronan biosynthesis, precursor 1 [extracellular] + 2 UDP [cytosol]. (No1), encoded by HAS3.
- hyaluronan biosynthesis, precursor 1 [extracellular] + UDP-glucuronate [cytosol] + UDP-N-acetylglucosamine [cytosol] => pmet_HMR_7569 [extracellular]. (arm), encoded by HAS3 or HAS1 or HAS2.
- 4027.52 prot_O00219 [extracellular] + pmet_HMR_7569 [extracellular] => hyaluronate [extracellular] + 2 UDP [cytosol]. (No1), encoded by HAS3.
- 4027.52 prot_Q92839 [extracellular] + pmet_HMR_7569 [extracellular] => hyaluronate [extracellular] + 2 UDP [cytosol]. (No2), encoded by HAS1.
- 4027.52 prot_Q92819 [extracellular] + pmet_HMR_7569 [extracellular] => hyaluronate [extracellular] + 2 UDP [cytosol]. (No3), encoded by HAS2.
- pmet_HMR_7568 [cytosol] + 4027.52 prot_Q92839 [extracellular] => hyaluronan biosynthesis, precursor 1 [extracellular] + 2 UDP [cytosol]. (No2), encoded by HAS1.
- pmet_HMR_7568 [cytosol] + 4027.52 prot_Q92819 [extracellular] => hyaluronan biosynthesis, precursor 1 [extracellular] + 2 UDP [cytosol]. (No3), encoded by HAS2.
- UDP-N-acetylglucosamine [cytosol] + UMP [endoplasmic reticulum] => UDP-N-acetylglucosamine [endoplasmic reticulum] + UMP [cytosol]. HMR_4881, encoded by SLC35D2.
- UDP-galactose [cytosol] + UMP [endoplasmic reticulum] => UDP-galactose [endoplasmic reticulum] + UMP [cytosol]. HMR 6385, encoded by SLC35A2.
- UDP-N-acetylglucosamine [cytosol] => UDP-N-acetylglucosamine [Golgi apparatus]. HMR_7435, no gene assigned.
- GMP [cytosol] => GMP [lysosome]. HMR 7727, no gene assigned.
- GMP [lysosome] => GMP [cytosol]. (reversible), no gene assigned.
- GDP-L-fucose [Golgi apparatus] + GMP [cytosol] => GDP-L-fucose [cytosol] + GMP [Golgi apparatus]. (reversible), encoded by SLC35C1.
- GDP-L-fucose [cytosol] + GMP [Golgi apparatus] => GDP-L-fucose [Golgi apparatus] + GMP [cytosol]. HMR_7733, encoded by SLC35C1.
- alpha-GalNAc-globoside [cytosol] => alpha-GalNAc-globoside [lysosome]. HMR_8200, no gene assigned.
- alpha-GalNAc-globoside [lysosome] => alpha-GalNAc-globoside [cytosol]. (reversible), no gene assigned.
- alpha-GalNAc-globoside [cytosol] => alpha-GalNAc-globoside [Golgi apparatus]. HMR_8199, no gene assigned.
- alpha-GalNAc-globoside [Golgi apparatus] => alpha-GalNAc-globoside [cytosol]. (reversible), no gene assigned.
- sulfatide galactocerebroside [cytosol] => sulfatide galactocerebroside [lysosome]. HMR_8208, no gene assigned.
- sulfatide galactocerebroside [lysosome] => sulfatide galactocerebroside [cytosol]. (reversible), no gene assigned.
- sulfatide galactocerebroside [cytosol] => sulfatide galactocerebroside [Golgi apparatus]. HMR_8207, no gene assigned.
- sulfatide galactocerebroside [Golgi apparatus] => sulfatide galactocerebroside [cytosol]. (reversible), no gene assigned.
- maltotriose [cytosol] => maltotriose [lysosome]. HMR 8590, no gene assigned.
- maltotriose [lysosome] => maltotriose [cytosol]. (reversible), no gene assigned.
- methanol [cytosol] => methanol [lysosome]. HMR_8753, no gene assigned.
- methanol [lysosome] => methanol [cytosol]. (reversible), no gene assigned.
- glucuronate [cytosol] + H+ [cytosol] => glucuronate [lysosome] + H+ [lysosome]. HMR_8887, encoded by SLC17A5.
- glucuronate [lysosome] + H+ [lysosome] => glucuronate [cytosol] + H+ [cytosol]. (reversible), encoded by SLC17A5.
- H+ [cytosol] + L-iduronic acid [cytosol] => H+ [lysosome] + L-iduronic acid [lysosome]. HMR_8908, encoded by SLC17A5.
- H+ [lysosome] + L-iduronic acid [lysosome] => H+ [cytosol] + L-iduronic acid [cytosol]. (reversible), encoded by SLC17A5.
- L-serine [lysosome] => L-serine [endoplasmic reticulum]. HMR 7198, no gene assigned.
- L-serine [endoplasmic reticulum] => L-serine [lysosome]. (reversible), no gene assigned.
- ceramide pool [cytosol] => ceramide pool [Golgi apparatus]. HMR_0731, encoded by CERT1.
- PC-LD pool [cytosol] => PC-LD pool [Golgi apparatus]. HMR_0734, no gene assigned.
- PC-LD pool [Golgi apparatus] => PC-LD pool [cytosol]. (reversible), no gene assigned.
- PC-LD pool [cytosol] => PC-LD pool [endoplasmic reticulum]. HMR_0461, encoded by PCTP.
- PC-LD pool [endoplasmic reticulum] => PC-LD pool [cytosol]. (reversible), encoded by PCTP.
- PC-LD pool [cytosol] => PC-LD pool [nucleus]. Phosphatidylcholine Scramblase, no gene assigned.
- PC-LD pool [nucleus] => PC-LD pool [cytosol]. Phosphatidylcholine Scramblase (reversible), no gene assigned.
- ATP + H2O + PC-LD pool => pmet_HMR_0476 in the cytosol. (arm), encoded by ABCB4 or ABCA1.
- 9.4162e-05 prot_P21439 [extracellular] + pmet_HMR_0476 [cytosol] => ADP [cytosol] + PC-LD pool [extracellular] + Pi [cytosol]. (No1), encoded by ABCB4.
- 9.4162e-05 prot_O95477 [extracellular] + pmet_HMR_0476 [cytosol] => ADP [cytosol] + PC-LD pool [extracellular] + Pi [cytosol]. (No2), encoded by ABCA1.
- L-serine [cytosol] => L-serine [Golgi apparatus]. HMR 7431, no gene assigned.
- L-serine [Golgi apparatus] => L-serine [cytosol]. (reversible), no gene assigned.
- cAMP [cytosol] => cAMP [Golgi apparatus]. HMR 8086, no gene assigned.
- cAMP [Golgi apparatus] => cAMP [cytosol]. (reversible), no gene assigned.
- N-acetylgalactosamine [cytosol] => N-acetylgalactosamine [Golgi apparatus]. HMR_8193, no gene assigned.
- N-acetylgalactosamine [Golgi apparatus] => N-acetylgalactosamine [cytosol]. (reversible), no gene assigned.
- 5beta-cholestan-3alpha,7alpha,12alpha-triol [cytosol] => 5beta-cholestan-3alpha,7alpha,12alpha-triol [endoplasmic reticulum]. HMR_1809, no gene assigned.
- 5beta-cholestan-3alpha,7alpha,12alpha-triol [endoplasmic reticulum] => 5beta-cholestan-3alpha,7alpha,12alpha-triol [cytosol]. (reversible), no gene assigned.
- cholesterol-ester pool [cytosol] => cholesterol-ester pool [endoplasmic reticulum]. HMR 0020, no gene assigned.
- cholesterol-ester pool [endoplasmic reticulum] => cholesterol-ester pool [cytosol]. (reversible), no gene assigned.
- 5-oxo-(6E)-12-epi-LTB4 [cytosol] => 5-oxo-(6E)-12-epi-LTB4 [endoplasmic reticulum]. HMR_1189, no gene assigned.
- 5-oxo-(6E)-12-epi-LTB4 [endoplasmic reticulum] => 5-oxo-(6E)-12-epi-LTB4 [cytosol]. (reversible), no gene assigned.
- leukotriene B5 [cytosol] => leukotriene B5 [endoplasmic reticulum]. HMR_2554, no gene assigned.
- leukotriene B5 [endoplasmic reticulum] => leukotriene B5 [cytosol]. (reversible), no gene assigned.
- UDP-glucose [cytosol] => UDP-glucose [endoplasmic reticulum]. HMR_4878, no gene assigned.
- UDP-glucose [endoplasmic reticulum] => UDP-glucose [cytosol]. (reversible), no gene assigned.
- glucose-6-phosphate [cytosol] + Pi [endoplasmic reticulum] => glucose-6-phosphate [endoplasmic reticulum] + Pi [cytosol]. HMR_6386, encoded by SLC37A4.
- glucose-6-phosphate [endoplasmic reticulum] + 8.3417e-08 prot_P06744 [extracellular] => glucose-6-phosphate [cytosol]. (reversible) (No1), encoded by GPI.
- glucose-6-phosphate [cytosol] + 8.3417e-08 prot_P06744 [extracellular] => glucose-6-phosphate [endoplasmic reticulum]. (No1), encoded by GPI.
- dolichol [cytosol] => dolichol [endoplasmic reticulum]. HMR_7262, no gene assigned.
- dolichol [endoplasmic reticulum] => dolichol [cytosol]. (reversible), no gene assigned.
- 11-deoxycortisol [cytosol] => 11-deoxycortisol [endoplasmic reticulum]. HMR_7929, no gene assigned.
- 11-deoxycortisol [endoplasmic reticulum] => 11-deoxycortisol [cytosol]. (reversible), no gene assigned.
- pregnenolone sulfate [cytosol] => pregnenolone sulfate [endoplasmic reticulum]. HMR 7947, no gene assigned.
- pregnenolone sulfate [endoplasmic reticulum] => pregnenolone sulfate [cytosol]. (reversible), no gene assigned.
- estrone-glucuronide [cytosol] => estrone-glucuronide [endoplasmic reticulum]. HMR_7963, no gene assigned.
- estrone-glucuronide [endoplasmic reticulum] => estrone-glucuronide [cytosol]. (reversible), no gene assigned.
- androsterone-glucuronide [cytosol] => androsterone-glucuronide [endoplasmic reticulum]. HMR_7966, no gene assigned.
- androsterone-glucuronide [endoplasmic reticulum] => androsterone-glucuronide [cytosol]. (reversible), no gene assigned.
- androsterone-glucuronide [cytosol] + ATP [cytosol] + H2O [cytosol] => ADP [cytosol] + androsterone-glucuronide [extracellular] + H+ [cytosol] + Pi [cytosol]. Glucuronidated Compound Transport (EC 3.2.1.1), encoded by ABCC1.
- estradiol-17beta [cytosol] => estradiol-17beta [endoplasmic reticulum]. HMR_7969, no gene assigned.
- estradiol-17beta [endoplasmic reticulum] => estradiol-17beta [cytosol]. (reversible), no gene assigned.
- etiocholan-3alpha-ol-17-one 3-glucuronide [cytosol] => etiocholan-3alpha-ol-17-one 3-glucuronide [endoplasmic reticulum]. HMR_7981, no gene assigned.
- etiocholan-3alpha-ol-17-one 3-glucuronide [endoplasmic reticulum] => etiocholan-3alpha-ol-17-one 3-glucuronide [cytosol]. (reversible), no gene assigned.
- 16-glucuronide-estriol [cytosol] => 16-glucuronide-estriol [endoplasmic reticulum]. HMR_7985, no gene assigned.
- 16-glucuronide-estriol [endoplasmic reticulum] => 16-glucuronide-estriol [cytosol]. (reversible), no gene assigned.
- 16-glucuronide-estriol [cytosol] + ATP [cytosol] + H2O [cytosol] => 16-glucuronide-estriol [extracellular] + ADP [cytosol] + H+ [cytosol] + Pi [cytosol]. Glucuronidated Compound Transport (EC 2.7.7.14), encoded by ABCC1.
- 5alpha-dihydrotestosterone-glucuronide [cytosol] => 5alpha-dihydrotestosterone-glucuronide [endoplasmic reticulum]. HMR_7989, no gene assigned.
- 5alpha-dihydrotestosterone-glucuronide [endoplasmic reticulum] => 5alpha-dihydrotestosterone-glucuronide [cytosol]. (reversible), no gene assigned.
- 5alpha-dihydrotestosterone-glucuronide [cytosol] + ATP [cytosol] + H2O [cytosol] => 5alpha-dihydrotestosterone-glucuronide [extracellular] + ADP [cytosol] + H+ [cytosol] + Pi [cytosol]. Glucuronidated Compound Transport, encoded by ABCC1.
- sphingosine-1-phosphate [cytosol] => sphingosine-1-phosphate [endoplasmic reticulum]. HMR_8234, no gene assigned.
- sphingosine-1-phosphate [endoplasmic reticulum] => sphingosine-1-phosphate [cytosol]. (reversible), no gene assigned.
- ATP [cytosol] + H2O [cytosol] + sphingosine-1-phosphate [cytosol] => ADP [cytosol] + H+ [cytosol] + Pi [cytosol] + sphingosine-1-phosphate [extracellular]. Export Mediated by ATP Binding Cassette (ABC) Transporters (EC 3.6.3.44), encoded by ABCC1 or ABCA1.
- sphinganine-1-phosphate [cytosol] => sphinganine-1-phosphate [endoplasmic reticulum]. HMR_8239, no gene assigned.
- sphinganine-1-phosphate [endoplasmic reticulum] => sphinganine-1-phosphate [cytosol]. (reversible), no gene assigned.
- D-glucurono-6,3-lactone [cytosol] => D-glucurono-6,3-lactone [endoplasmic reticulum]. HMR_8350, no gene assigned.
- D-glucurono-6,3-lactone [endoplasmic reticulum] => D-glucurono-6,3-lactone [cytosol]. (reversible), no gene assigned.
- testosterone glucuronide [cytosol] => testosterone glucuronide [endoplasmic reticulum]. HMR_8851, no gene assigned.
- testosterone glucuronide [endoplasmic reticulum] => testosterone glucuronide [cytosol]. (reversible), no gene assigned.
- ATP [cytosol] + H2O [cytosol] + testosterone glucuronide [cytosol] => ADP [cytosol] + H+ [cytosol] + Pi [cytosol] + testosterone glucuronide [extracellular]. Glucuronidated Compound Transport (EC 1.8.1.9), encoded by ABCC1.
- O-acetylcarnitine [cytosol] => O-acetylcarnitine [mitochondria]. O-Acetylcarnintine Transport into Mitochondria via Diffusion (EC 3.1.3.2), encoded by SLC25A20.
- O-acetylcarnitine [mitochondria] => O-acetylcarnitine [cytosol]. O-Acetylcarnintine Transport into Mitochondria via Diffusion (reversible) (EC 3.1.3.2), encoded by SLC25A20.
- Na+ [cytosol] + O-acetylcarnitine [cytosol] => Na+ [extracellular] + O-acetylcarnitine [extracellular]. Transport of O-Acetylcarnitine, encoded by SLC22A5.
- Na+ [extracellular] + O-acetylcarnitine [extracellular] => Na+ [cytosol] + O-acetylcarnitine [cytosol]. Transport of O-Acetylcarnitine (reversible), encoded by SLC22A5.
- O-acetylcarnitine [cytosol] => O-acetylcarnitine [peroxisome]. Transport of Acetylcarnitine from Peroxisomes to Cytosol (reversible), encoded by SLC25A20.
- O-acetylcarnitine [peroxisome] => O-acetylcarnitine [cytosol]. Transport of Acetylcarnitine from Peroxisomes to Cytosol, encoded by SLC25A20.
- farnesyl-PP [peroxisome] => farnesyl-PP [endoplasmic reticulum]. Lipid, Flip-Flop Intracellular Transport (EC 6.3.2.17), no gene assigned.
- farnesyl-PP [endoplasmic reticulum] => farnesyl-PP [peroxisome]. Lipid, Flip-Flop Intracellular Transport (reversible) (EC 6.3.2.17), no gene assigned.
- Phytanate [extracellular] => Phytanate [cytosol]. Fatty Acid Transport via Diffusion (EC 1.14.99.1), no gene assigned.
- Phytanate [cytosol] => Phytanate [extracellular]. Fatty Acid Transport via Diffusion (reversible) (EC 1.14.99.1), no gene assigned.
- Protein-Linked Serine Or Threonine Residue (O-Glycosylation Site) [Golgi apparatus] => Protein-Linked Serine Or Threonine Residue (O-Glycosylation Site) [lysosome]. Ser/Thr Transport (from Golgi to Lysosome), no gene assigned.
- Protein-Linked Serine Or Threonine Residue (O-Glycosylation Site) [lysosome] => Protein-Linked Serine Or Threonine Residue (O-Glycosylation Site) [Golgi apparatus]. Ser/Thr Transport (from Golgi to Lysosome) (reversible), no gene assigned.
- cholest-5-ene-3beta,7alpha,25-triol [endoplasmic reticulum] => cholest-5-ene-3beta,7alpha,25-triol [cytosol]. 25 Trihydroxy Cholesterol Transport (EC 6.2.1.7), no gene assigned.
- cholest-5-ene-3beta,7alpha,25-triol [cytosol] => cholest-5-ene-3beta,7alpha,25-triol [extracellular]. 25 Trihydroxy Cholesterol Transport (EC 6.2.1.7), no gene assigned.
- cholest-5-ene-3beta,7alpha,25-triol [extracellular] => cholest-5-ene-3beta,7alpha,25-triol [cytosol]. 25 Trihydroxy Cholesterol Transport (reversible) (EC 6.2.1.7), no gene assigned.
- cholest-5-ene-3beta,7alpha,25-triol [cytosol] => cholest-5-ene-3beta,7alpha,25-triol [endoplasmic reticulum]. 25 Trihydroxy Cholesterol Transport (reversible) (EC 6.2.1.7), no gene assigned.
- 3alpha,7alpha,12alpha-trihydroxy-5beta-cholestanate [cytosol] + ATP [cytosol] + H2O [cytosol] => 3alpha,7alpha,12alpha-trihydroxy-5beta-cholestanate [peroxisome] + ADP [cytosol] + H+ [cytosol] + Pi [cytosol]. ATP-Binding Cassette (ABC) Tcdb:3.A.1.203.1, encoded by ABCD3.
- ATP [cytosol] + H2O [cytosol] + palmitoyl-CoA [cytosol] => ADP [cytosol] + H+ [cytosol] + palmitoyl-CoA [peroxisome] + Pi [cytosol]. Transport of Palmitoylcoa into Peroxisomes, encoded by ABCD1.
- 4,8-dimethylnonanoylcarnitine [peroxisome] => 4,8-dimethylnonanoylcarnitine [cytosol]. Transport of Dimethylnonanoylcarnitine from Peroxisomes to Cytosol, encoded by SLC25A20.
- 4,8-dimethylnonanoylcarnitine [cytosol] => 4,8-dimethylnonanoylcarnitine [peroxisome]. Transport of Dimethylnonanoylcarnitine from Peroxisomes to Cytosol (reversible), encoded by SLC25A20.
- cobamide-coenzyme [cytosol] => cobamide-coenzyme [extracellular]. Release of B12 by SIMPle Diffusion, no gene assigned.
- cobamide-coenzyme [extracellular] => cobamide-coenzyme [cytosol]. Transport of Adenosylcobalamin into the Intestine, encoded by CUBN or CBLIF or AMN.
- H+ [extracellular] + nicotinate [extracellular] => H+ [cytosol] + nicotinate [cytosol]. Transport of Nicotinate, encoded by SLC22A13.
- Na+ [cytosol] + nicotinate [cytosol] => Na+ [extracellular] + nicotinate [extracellular]. Nicotinate Transport by Smct1 (reversible), encoded by SLC5A8.